One subsystem of Path2Models BMID000000140935, a genome-scale metabolic model of Oceanobacillus iheyensis (strain DSM 14371 / JCM 11309 / KCTC 3954 / HTE831): 1 reaction and 2 genes.
The model assigns no subsystems; reactions are grouped by the KEGG pathway of their KEGG reaction, so a group may be only a fragment of its pathway. Arrows are two-way because the pipeline did not curate directions.

- H(+) + NADH(2-) + 4'-hydroxyacetophenone ⇌ 4-(1-hydroxyethyl)phenol + NAD(+) in the intracellular. R06891 (EC 1.1.1.-), encoded by OB3059 or MetaCyc_GI2A_1110_MONOMER.

Genes: OB3059, MetaCyc_GI2A_1110_MONOMER

Subsystem: Bisphenol degradation